De Novo Triacylglycerol Biosynthesis TG(8:0/17:0/22:0) (SMP0026769, PW027644)

Organism: Homo sapiens
Category: Metabolic

Summary
A triglyceride (TG, triacylglycerol, TAG, or triacylglyceride) is an ester derived from glycerol and three fatty acids. Triglycerides are the main constituents of body fat in humans and other animals, as well as vegetable fat. They are also present in the blood to enable the bidirectional transference of adipose fat and blood glucose from the liver, and are a major component of human skin oils. (Wikipedia) De novo biosynthesis of triglycerides is also known as the phosphatidic acid pathway, and it is mainly associated with the liver and adipose tissue. All membrane-localized enzymes are coloured dark green in the image. First, dihydroxyacetone phosphate (or glycerone phosphate) from glycolysis is used by the cytosolic enzyme glycerol-3-phosphate dehydrogenase [NAD(+)] to synthesize sn-glycerol 3-phosphate. Second, the mitochondrial outer membrane enzyme glycerol-3-phosphate acyltransferase esterifies an acyl-group to the sn-1 position of sn-glycerol 3-phosphate to form 1-acyl-sn-glycerol 3-phosphate (lysophosphatidic acid or LPA). The next three steps are localized to the endoplasmic reticulum membrane. The enzyme 1-acyl-sn-glycerol-3-phosphate acyltransferase converts LPA into phosphatidic acid (1,2-diacyl-sn-glycerol 3-phosphate) by esterifying an acyl-group to the sn-2 position of the glycerol backbone. Next, magnesium-dependent phosphatidate phosphatase catalyzes the conversion of phosphatidic acid into diacylglycerol. Last, the enzyme diacylglycerol O-acyltransferase synthesizes triacylglycerol from diacylglycerol and a fatty acyl-CoA.

Reactions and transport
1. NADH + Dihydroxyacetone phosphate + Hydrogen Ion => NAD + Glycerol 3-phosphate; catalyst: Glycerol-3-phosphate dehydrogenase [NAD(+)], cytoplasmic (GPD1)
2. Octanoyl-CoA + Glycerol 3-phosphate => Coenzyme A + LPA(8:0/0:0); catalyst: Glycerol-3-phosphate acyltransferase 1, mitochondrial (GPAM)
3. LPA(8:0/0:0) + Heptadecanoyl-CoA => Coenzyme A + PA(8:0/17:0); catalyst: 1-acyl-sn-glycerol-3-phosphate acyltransferase alpha (AGPAT1)
4. Water + PA(8:0/17:0) => Phosphate + DG(8:0/17:0/0:0); catalyst: Phosphatidate phosphatase LPIN1 (LPIN1)
5. Docosanoyl-CoA + DG(8:0/17:0/0:0) => Coenzyme A + TG(8:0/17:0/22:0); catalyst: Diacylglycerol O-acyltransferase 1 (DGAT1)

Linked pathways
Glycolysis via Dihydroxyacetone phosphate

Proteins
Glycerol-3-phosphate acyltransferase 1, mitochondrial (GPAM, Q9HCL2); Glycerol-3-phosphate dehydrogenase [NAD(+)], cytoplasmic (GPD1, P21695); 1-acyl-sn-glycerol-3-phosphate acyltransferase alpha (AGPAT1, Q99943); Diacylglycerol O-acyltransferase 1 (DGAT1, O75907); Phosphatidate phosphatase LPIN1 (LPIN1, Q14693)

Metabolites
Coenzyme A; DG(8:0/17:0/0:0); Dihydroxyacetone phosphate; Docosanoyl-CoA; Glycerol 3-phosphate; Heptadecanoyl-CoA; Hydrogen Ion; LPA(8:0/0:0); NAD; NADH; Octanoyl-CoA; PA(8:0/17:0); Phosphate; TG(8:0/17:0/22:0); Water

References
PMID 18238778, PMID 21873652, PMID 16214399, PMID 8944226, PMID 24549054, PMID 7772607, PMID 14702039, PMID 17974005